KBase model GCF_000025265.1: Synthesis and degradation of ketone bodies
Organism: Conexibacter woesei DSM 14684
4 reactions and 13 genes.
The model file names no subsystems; reactions are grouped by the subsystem or pathway that their identifiers have in BiGG, VMH, KEGG or MetaCyc, so a group may be only a fragment of its pathway.

1. (R)-3-Hydroxybutanoate:NAD+ oxidoreductase, EC 1.1.1.30
   NAD + (R)-3-Hydroxybutanoate ⇌ NADH + H+ + Acetoacetate  (cytosol)
   Genes: CWOE_RS22040 and CWOE_RS00640 and CWOE_RS15560 and CWOE_RS10755
   KEGG R01361

2. succinyl-CoA:acetoacetate CoA-transferase, EC 2.8.3.5
   Succinyl-CoA + Acetoacetate ⇌ Succinate + Acetoacetyl-CoA  (cytosol)
   Genes: (CWOE_RS10610 and CWOE_RS01760) or (CWOE_RS01765 and CWOE_RS10605)
   KEGG R00410

3. acetyl-CoA:acetoacetyl-CoA C-acetyltransferase (thioester-hydrolysing, carboxymethyl-forming), EC 2.3.3.10, 4.1.3.5
   H2O + Acetyl-CoA + Acetoacetyl-CoA → CoA + H+ + HMG-CoA  (cytosol)
   Genes: CWOE_RS10240
   KEGG R01978

4. (S)-3-hydroxy-3-methylglutaryl-CoA acetoacetate-lyase (acetyl-CoA-forming), EC 4.1.3.4
   HMG-CoA ⇌ Acetyl-CoA + Acetoacetate  (cytosol)
   Genes: CWOE_RS20695 and CWOE_RS10890 and CWOE_RS19935 and CWOE_RS01170
   KEGG R01360

Genes: CWOE_RS10240, CWOE_RS10610, CWOE_RS01760, CWOE_RS01765, CWOE_RS10605, CWOE_RS22040, CWOE_RS00640, CWOE_RS15560, CWOE_RS10755, CWOE_RS20695, CWOE_RS10890, CWOE_RS19935, CWOE_RS01170